Path2Models BMID000000140933: Streptomycin biosynthesis
Organism: Mycobacterium tuberculosis (strain F11)
8 reactions and 18 genes.
The model assigns no subsystems; reactions are grouped by the KEGG pathway of their KEGG reaction, so a group may be only a fragment of its pathway. Arrows are two-way because the pipeline did not curate directions.

reaction | equation | compartment | EC | gene rule | PMID
ATP:D-glucose 6-phosphotransferase | H(+) + beta-D-glucose 6-phosphate(2-) + ADP ⇌ ATP + D-glucopyranose | intracellular | 2.7.1.1, 2.7.1.2 | TBFG_10663 | -
1D-myo-inositol-3-phosphate lyase (isomerizing) | beta-D-glucose 6-phosphate(2-) ⇌ 1D-myo-inositol 3-phosphate(2-) | intracellular | 5.5.1.4 | TBFG_10045 or MetaCyc_GH7I_48_MONOMER | -
1D-myo-Inositol 3-phosphate phosphohydrolase | H2O + 1D-myo-inositol 3-phosphate(2-) ⇌ myo-inositol + phosphate | intracellular | 3.1.3.25 | TBFG_11620 or TBFG_12716 or MetaCyc_GH7I_1642_MONOMER | -
dTDP-6-deoxy-L-talose:NADP+ 4-oxidoreductase | H(+) + dTDP-4-dehydro-6-deoxy-L-mannose(2-) + NADPH ⇌ NADP(+) + dTDP-6-deoxy-beta-L-mannose | intracellular | 1.1.1.133, 1.1.1.134 | TBFG_13295 or MetaCyc_GH7I_3327_MONOMER | -
dTDP-4-dehydro-6-deoxy-D-glucose 3,5-epimerase | dTDP-4-dehydro-6-deoxy-L-mannose(2-) ⇌ dTDP-4-dehydro-6-deoxy-alpha-D-glucose | intracellular | 5.1.3.13 | TBFG_13502 or MetaCyc_GH7I_3534_MONOMER | -
dTDPglucose 4,6-hydro-lyase | H2O + dTDP-4-dehydro-6-deoxy-alpha-D-glucose ⇌ dTDP-alpha-D-glucose | intracellular | 4.2.1.46 | TBFG_13501 or TBFG_13818 or MetaCyc_GH7I_3533_MONOMER or MetaCyc_GH7I_3537_MONOMER or MetaCyc_GH7I_3857_MONOMER | -
dTTP:alpha-D-glucose-1-phosphate thymidylyltransferase | H(+) + diphosphate(3-) + dTDP-alpha-D-glucose ⇌ H(+) + dTTP(3-) + alpha-D-glucose 1-phosphate(2-) | intracellular | 2.7.7.24, 2.7.7.33 | TBFG_10339 or MetaCyc_GH7I_343_MONOMER | -
alpha-D-Glucose 1-phosphate 1,6-phosphomutase | beta-D-glucose 6-phosphate(2-) ⇌ alpha-D-glucose 1-phosphate(2-) | intracellular | 5.4.2.2, 5.4.2.5 | TBFG_13085 | -